Nitrogen metabolism in an organism or community that the file does not name
Subsystem of gel_reference_model (margu2/iGEL604-GEM), a genome-scale metabolic model of an organism or community that the file does not name. It holds 12 reactions and 15 genes.

reaction | equation | compartment | EC | gene rule | PMID
R00025: ethylnitronate:oxygen 2-oxidoreductase (nitrite-forming) | Oxygen + Reduced FMN + Ethylnitronate => H2O + FMN + Acetaldehyde + Nitrite | system | 1.13.12.16 | IB49_01360 | -
R00787: ammonia:NAD+ oxidoreductase | 2 H2O + 3 NAD+ + Ammonia <=> 3 NADH + 3 H+ + Nitrite | system | 1.7.1.4, 1.7.1.15 | IB49_01335 | -
R00798: nitrite:acceptor oxidoreductase | H2O + Acceptor + Nitrite <=> Reduced acceptor + Nitrate | system | 1.7.99.- | IB49_01145 or IB49_01150 or IB49_01330 or IB49_01160 | -
R09497: nitrite:quinone oxidoreductase | Nitrate + Hydroquinone (C15603) <=> H2O + Nitrite + Quinone | system | 1.7.5.1 | IB49_01145 or IB49_01150 or IB49_01160 | -
R00114: L-glutamate:NADP+ oxidoreductase (transaminating) | NADP+ + 2 L-Glutamate <=> NADPH + 2-Oxoglutarate + L-Glutamine + H+ | system | 1.4.1.13 | IB49_17540 | -
R00243: L-glutamate:NAD+ oxidoreductase (deaminating) | H2O + NAD+ + L-Glutamate <=> NADH + Ammonia + 2-Oxoglutarate + H+ | system | 1.4.1.2, 1.4.1.3, 1.4.1.14 | IB49_02960 | -
R00248: L-glutamate:NADP+ oxidoreductase (deaminating) | H2O + NADP+ + L-Glutamate <=> NADPH + Ammonia + 2-Oxoglutarate + H+ | system | 1.4.1.3, 1.4.1.4, 1.4.1.13 | IB49_17540 | -
R00253: L-Glutamate:ammonia ligase (ADP-forming) | ATP + Ammonia + L-Glutamate <=> ADP + Orthophosphate + L-Glutamine | system | 6.3.1.2 | IB49_00155 or IB49_16875 | -
R00294: nitrous-oxide:ferricytochrome-c oxidoreductase | 2 H+ + 2 Ferrocytochrome c + 2 Nitric oxide <=> H2O + 2 Ferricytochrome c + Nitrous oxide | system | 1.7.2.5 | IB49_14080 | -
R03546: carbamate hydro-lyase; | H+ + HCO3- + Cyanate <=> CO2 + Carbamate | system | 4.2.1.104 | IB49_18665 | -
R01395: ATP:carbamate phosphotransferase | ATP + Carbamate <=> ADP + Carbamoyl phosphate | system | 2.7.2.2, 6.3.5.5 | IB49_16005 or IB49_14300 or IB49_16000 | -
R07316: carbamate hydro-lyase | Carbamate <=> CO2 + Ammonia | system | 3.5.1.110, 4.2.1.104 | - | -

Genes: IB49_01360, IB49_17540, IB49_02960, IB49_00155, IB49_16875, IB49_14080, IB49_01335, IB49_01145, IB49_01150, IB49_01330, IB49_01160, IB49_16005, IB49_14300, IB49_16000, IB49_18665